One subsystem of phaeogem Thalassiosira pseudonana, a genome-scale metabolic model of Thalassiosira pseudonana: 6 reactions and 7 genes.

reaction | equation | compartment | EC | gene rule | PMID
CPSase | 2 ATP + L-glutamine + hydrogencarbonate + H2O -> L-glutamate + carbamoyl phosphate + 2 ADP + phosphate + 2 H+ | cytosol | - | (THAPSDRAFT_22319) or (THAPSDRAFT_24248) or (THAPSDRAFT_40323) or (THAPSDRAFT_34595) | -
aspartate carbamoyltransferase | L-aspartate + carbamoyl phosphate <-> H+ + N-carbamoyl-L-aspartate + phosphate | cytosol | - | (THAPSDRAFT_40323) or (THAPSDRAFT_24248) or (THAPSDRAFT_34595) | -
probable dihydroorotase | (S)-dihydroorotate + H2O <-> H+ + N-carbamoyl-L-aspartate | cytosol | - | (THAPSDRAFT_27776) or (THAPSDRAFT_24248) or (THAPSDRAFT_40323) or (THAPSDRAFT_34595) | -
Orotidine-5'-phosphate:pyrophosphate phosphoribosyltransferase | orotidine 5'-phosphate + diphosphate <-> 5-phospho-α-D-ribose 1-diphosphate + orotate | cytosol | - | THAPSDRAFT_37071 | -
Orotidine-5'-phosphate carboxy-lyase | H+ + orotidine 5'-phosphate -> CO2 + UMP | cytosol | - | THAPSDRAFT_37071 | -
(S)-Dihydroorotate:oxygen oxidoreductase | (S)-dihydroorotate + fumarate -> orotate + succinate | cytosol | - | THAPSDRAFT_262575 | -

Subsystem: UMP biosynthesis II